Phenylalanine metabolism in Streptococcus agalactiae FSL S3 062
Subsystem of AGORA2 Streptococcus agalactiae FSL S3 062, a genome-scale metabolic model of Streptococcus agalactiae FSL S3 062, version 2.01. It holds 10 reactions and 17 genes.

reaction | equation | compartment | EC | gene rule | PMID
DDPA: 3-deoxy-D-arabino-heptulosonate 7-phosphate synthetase | D-Erythrose 4-phosphate + H2O + Phosphoenolpyruvate → 2-Dehydro-3-deoxy-D-arabino-heptonate 7-phosphate + phosphate | cytosol | 4.1.2.15 | unknown genes and SAG0011_RS0107590 | -
DHQS: 3-dehydroquinate synthase | 2-Dehydro-3-deoxy-D-arabino-heptonate 7-phosphate → 3-Dehydroquinate + phosphate | cytosol | 4.2.3.4 | SAG0011_RS0103180 or WP_001195732.1 | -
DHQTi: 3-dehydroquinate dehydratase, irreversible | 3-Dehydroquinate → 3-Dehydroshikimate + H2O | cytosol | 4.2.1.10 | SAG0011_RS0103185 or WP_000589158.1 | -
SHK3Dr: shikimate dehydrogenase | 3-Dehydroshikimate + H+ + NADPH ⇌ NADP+ + Shikimate | cytosol | 1.1.1.25 | SAG0011_RS0107620 or WP_001086863.1 | -
SHKK: shikimate kinase | ATP + Shikimate → ADP + H+ + Shikimate 5-phosphate | cytosol | 2.7.1.71 | SAG0011_RS0106770 or (QOR44_RS03075 [WP_001127193.1] or WP_017767859.1) | -
PSCVT: 3-phosphoshikimate 1-carboxyvinyltransferase | Phosphoenolpyruvate + Shikimate 5-phosphate ⇌ 5-O-(1-Carboxyvinyl)-3-phosphoshikimate + phosphate | cytosol | 2.5.1.19 | SAG0011_RS0106775 | -
CHORS: chorismate synthase | 5-O-(1-Carboxyvinyl)-3-phosphoshikimate → chorismate + phosphate | cytosol | 4.2.3.5 | WP_001269904.1 or SAG0011_RS0103175 | -
CHORM: chorismate mutase | chorismate → Prephenate | cytosol | 5.4.99.5 | QOR44_RS02945 [WP_000418127.1] | -
DHPHEOGAT: 3,4-Dihydroxy-L-phenylalanine:2-oxoglutarate aminotransferase | 2 L-dopa + 2 2-Oxoglutarate ⇌ 2 3-(4-hydroxyphenyl)pyruvate + 2 L-glutamate + O2 | cytosol | - | WP_017768152.1 | -
PHYCBOXL: L-Phenylalanine Carboxy-Lyase | H+ + L-phenylalanine → CO2 + 2-phenylethanamine | cytosol | 4.1.1.28, 4.1.1.53 | WP_000019272.1 or SAG0011_RS0105035 | -